Fatty acid biosynthesis in Klebsiella pneumoniae subsp pneumoniae KPNIH23
Subsystem of AGORA2 Klebsiella pneumoniae subsp pneumoniae KPNIH23, a genome-scale metabolic model of Klebsiella pneumoniae subsp pneumoniae KPNIH23, version 2.01. It holds 3 reactions and 4 genes.
Reactions are grouped by the subsystem they have in other AGORA2 strains.

- 3-Hydroxy-OPC4-CoA + NAD+ ⇌ 3-Oxo-OPC4-CoA + H+ + NADH in the cytoplasm. 3-Hydroxy-OPC4-CoA :NAD+ Oxidoreductase, encoded by KPNIH23_RS07720 or WP_071526697.1 or KPNIH23_RS07965 or KPNIH23_RS14945.
- 3-Hydroxy-OPC6-CoA + NAD+ ⇌ 3-Oxo-OPC6-CoA + H+ + NADH in the cytoplasm. 3-Hydroxy-OPC6-CoA:NAD+ Oxidoreductase, encoded by KPNIH23_RS14945 or KPNIH23_RS07965 or WP_071526697.1 or KPNIH23_RS07720.
- 3-Hydroxy-OPC8-CoA + NAD+ ⇌ 3-Oxo-OPC8-CoA + H+ + NADH in the cytoplasm. 3-Hydroxy-OPC8-CoA:NAD+ Oxidoreductase, encoded by WP_071526697.1 or KPNIH23_RS07720 or KPNIH23_RS07965 or KPNIH23_RS14945.

Genes: KPNIH23_RS07720, WP_071526697.1, KPNIH23_RS07965, KPNIH23_RS14945